2702.476 (emmamglass/bacterialvaginosis_interactions): Galactose metabolism
Organism: Gardnerella vaginalis
5 reactions and 8 genes.
The model file names no subsystems; reactions are grouped by the subsystem or pathway that their identifiers have in BiGG, VMH, KEGG or MetaCyc, so a group may be only a fragment of its pathway.
Gene identifiers with a prefix, such as gvg:HMPREF0421_21097, appear to be sequence matches in KEGG and can belong to other species.

- UDP-glucose + D-Galactose 1-phosphate <=> UDP-galactose + Glucose-1-phosphate in the cytosol. UDPglucose:alpha-D-galactose-1-phosphate uridylyltransferase (EC 2.7.7.12), encoded by gvg:HMPREF0421_21097.
- UDP-glucose <=> UDP-galactose in the cytosol. 4-epimerase (EC 5.1.3.2), encoded by gva:HMPREF0424_1119 or con:TQ29_09885.
- UDP-galactose <=> UDP-D-galacto-1,4-furanose in the cytosol. UDP-D-galactopyranose furanomutase (EC 5.4.99.9), encoded by gvg:HMPREF0421_20414 or lacy:A4V08_23345.
- Sucrose + H2O <=> D-Fructose + ALPHA-D-GLUCOSE in the cytosol. Sucrose Alpha-Glucohydrolase (EC 3.2.1.10, 3.2.1.20, 3.2.1.26), encoded by gvh:HMPREF9231_0082 or fln:FLA_4894.
- beta-Lactose + H2O <=> beta D-Galactose + ALPHA-D-GLUCOSE in the cytosol. Lactose galactohydrolase (EC 3.2.1.108), encoded by lrs:PX52LOC_03356.